Nucleotide excision repair - Pseudomonas aeruginosa c7447m
KEGG pathway paec03420
Organism: Pseudomonas aeruginosa c7447m (Prokaryotes > Bacteria > other Gammaproteobacteria > Pseudomonas)
Projected from a reference pathway through KEGG orthologs, so not all of it need apply to this organism.
Class: Genetic Information Processing > Replication and repair

Nucleotide excision repair (NER) is a mechanism to recognize and repair bulky DNA damage caused by compounds, environmental carcinogens, and exposure to UV-light. In humans hereditary defects in the NER pathway are linked to at least three diseases: xeroderma pigmentosum (XP), Cockayne syndrome (CS), and trichothiodystrophy (TTD). The repair of damaged DNA involves at least 30 polypeptides within two different sub-pathways of NER known as transcription-coupled repair (TCR-NER) and global genome repair (GGR-NER). TCR refers to the expedited repair of lesions located in the actively transcribed strand of genes by RNA polymerase II (RNAP II). In GGR-NER the first step of damage recognition involves XPC-hHR23B complex together with XPE complex (in prokaryotes, uvrAB complex). The following steps of GGR-NER and TCR-NER are similar.

## Genes
- mfd (M802_3105): transcription-repair coupling factor [K03723; EC 5.6.2.4]
- uvrA (M802_4364): excinuclease ABC subunit A [K03701]
- uvrB (M802_3249): excinuclease ABC subunit B [K03702]
- uvrC (M802_2661): excinuclease ABC subunit C [K03703]
- M802_1995: hypothetical protein [K03657; EC 5.6.2.4]
- uvrD (M802_5629): DNA helicase II [K03657; EC 5.6.2.4]
- polA (M802_5678): DNA polymerase I [K02335; EC 2.7.7.7]
- ligA (M802_1568): DNA ligase, NAD-dependent [K01972; EC 6.5.1.2]
- M802_1922: DEAD_2 family protein [K10844; EC 5.6.2.3]
